One subsystem of workspaceWorkingMsiModel25Aug (franciscozorrilla/Chalmers-iGEM2018), a genome-scale metabolic model of an organism or community that the file does not name: 20 reactions.

reaction | equation | compartment | EC | gene rule | PMID
HMR_0001 | chylomicron → chylomicron remnant + 77243 TAG-chylomicron pool | system | 3.1.1.34, 3.1.1.23 | - | -
Lipoprotein Lipase | H2O + TAG-chylomicron pool → 1,2-diacylglycerol-chylomicron pool + fatty acid-chylomicron pool | system | 3.1.1.34 | - | -
Triacylglycerol Lipase | 1,2-diacylglycerol-chylomicron pool + H2O → 1-acylglycerol-chylomicron pool + fatty acid-chylomicron pool | system | 3.1.1.3 | - | -
HMR_0005 | 1-acylglycerol-chylomicron pool + H2O → fatty acid-LD-TG1 pool + glycerol | system | 3.1.1.23 | - | -
HMR_0668 | 1,2-diacylglycerol-LD-PI pool + H2O → 1-acylglycerol-LD-PI pool + fatty acid-LD-PI pool | system | 3.1.1.3 | - | -
HMR_0683 | 1-acylglycerol-LD-PI pool + H2O → fatty acid-LD-PI pool + glycerol | system | 3.1.1.23 | - | -
HMR_0669 | 1,2-diacylglycerol-LD-PC pool + H2O → 1-acylglycerol-LD-PC pool + fatty acid-LD-PC pool | system | 3.1.1.3 | - | -
HMR_0680 | 1-acylglycerol-LD-PC pool + H2O → fatty acid-LD-PC pool + glycerol | system | 3.1.1.23 | - | -
HMR_0670 | 1,2-diacylglycerol-LD-PE pool + H2O → 1-acylglycerol-LD-PE pool + fatty acid-LD-PE pool | system | 3.1.1.3 | - | -
HMR_0681 | 1-acylglycerol-LD-PE pool + H2O → fatty acid-LD-PE pool + glycerol | system | 3.1.1.23 | - | -
HMR_0671 | 1,2-diacylglycerol-LD-PS pool + H2O → 1-acylglycerol-LD-PS pool + fatty acid-LD-PS pool | system | 3.1.1.3 | - | -
HMR_0682 | 1-acylglycerol-LD-PS pool + H2O → fatty acid-LD-PS pool + glycerol | system | 3.1.1.23 | - | -
Triacylglycerol Lipase | 1,2-diacylglycerol-LD-SM pool + H2O → 1-acylglycerol-LD-SM pool + fatty acid-LD-SM pool | system | 3.1.1.3 | - | -
HMR_0684 | 1-acylglycerol-LD-SM pool + H2O → fatty acid-LD-SM pool + glycerol | system | 3.1.1.23 | - | -
HMR_7588 | acyl-CoA-LD-TG2 pool + DHAP → acylglycerone-phosphate + CoA | system | 2.3.1.42 | - | -
HMR_0604 | 1,2-diacylglycerol-LD-TAG pool + ATP → ADP + phosphatidate-LD-TAG pool | system | 2.7.1.107 | - | -
HMR_0605 | 1,2-diacylglycerol-LD-TAG pool + acyl-CoA-LD-TG3 pool → CoA + TAG-LD pool | system | 2.3.1.20, 2.3.1.22 | - | -
HMR_0665 | H2O + TAG-LD pool → 1,2-diacylglycerol-LD-TAG pool + fatty acid-LD-TG3 pool | system | 3.1.1.3 | - | -
HMR_0667 | 1,2-diacylglycerol-LD-TAG pool + H2O → 1-acylglycerol-LD-TG1 pool + fatty acid-LD-TG2 pool | system | 3.1.1.3 | - | -
HMR_0679 | 1-acylglycerol-LD-TG1 pool + H2O → fatty acid-LD-TG1 pool + glycerol | system | 3.1.1.23 | - | -

Subsystem: Acylglycerides metabolism